Biotin metabolism in Helicobacter pylori Hp P 74
Subsystem of AGORA2 Helicobacter pylori Hp P 74, a genome-scale metabolic model of Helicobacter pylori Hp P 74, version 2.01. It holds 8 reactions and 8 genes.
Reactions are grouped by the subsystem they have in other AGORA2 strains.

- L-alanine + H+ + Pimeloyl-CoA ⇌ 8-Amino-7-oxononanoate + CO2 + CoA in the cytoplasm. 8-amino-7-oxononanoate synthase (EC 2.3.1.47), no gene assigned.
- 8-Amino-7-oxononanoate + S-Adenosyl-L-methionine ⇌ S-Adenosyl-4-methylthio-2-oxobutanoate + 7,8-Diaminononanoate in the cytoplasm. adenosylmethionine-8-amino-7-oxononanoate transaminase (EC 2.6.1.62), encoded by 992091.3.1602.peg.
- ATP + CO2 + 7,8-Diaminononanoate → ADP + Dethiobiotin + 3 H+ + phosphate in the cytoplasm. dethiobiotin synthase (EC 6.3.3.3), encoded by 992091.3.250.peg.
- S-Adenosyl-L-methionine + Dethiobiotin + Sulfur → Biotin + 5-Deoxyadenosine + H+ + L-methionine in the cytoplasm. Biotin synthase (EC 2.8.1.6), encoded by 992091.3.609.peg.
- d-biotin d-sulfoxide + H+ + NADH → Biotin + H2O + NAD+ in the cytoplasm. Biotin sulfoxide reductase (EC 1.-.-.-), encoded by WP_000028271.1 or AYS53_RS03010.
- d-biotin d-sulfoxide + H+ + NADPH → Biotin + H2O + NADP+ in the cytoplasm. Biotin sulfoxide reductase (EC 1.-.-.-), encoded by AYS53_RS03010 or WP_000028271.1.
- Holocarboxylase (biotin covalent bound to Lys residue of apoC) + ATP + Bicarbonate → ADP + Carboxybiotin-carboxyl-carrier protein + H+ + phosphate in the cytoplasm. biotin-carboxyl-carrier-protein:carbon-dioxide ligase (ADP-forming), encoded by unknown gene and AYS53_RS03195 and AYS53_RS03190 and unknown gene.
- S-Adenosyl-L-methionine + Malonyl-CoA → S-Adenosyl-L-homocysteine + Malonyl-CoA methyl ester in the cytoplasm. Malonyl-CoA methyltransferase BioC (EC 2.1.1.197), encoded by 992091.3.430_2.peg.

Genes: 992091.3.1602.peg, WP_000028271.1, AYS53_RS03010, AYS53_RS03195, AYS53_RS03190, 992091.3.609.peg, 992091.3.250.peg, 992091.3.430_2.peg